Organism: Saccharomyces cerevisiae S288C
Source: YMDB

Reactions of these enzymes among the pathway's metabolites:
1. DG(14:0/18:0/0:0) + Cytidine triphosphate => PA(14:0/18:0) + Hydrogen Ion + CDP; enzyme: CTP-dependent diacylglycerol kinase 1 (DGK1)
2. PA(14:0/18:0) + Water => DG(14:0/18:0/0:0) + Phosphate; enzyme: Phosphatidic acid phosphohydrolase 1 (PAH1)
3. DG(14:0/18:0/0:0) + water => hydron + Palmitic acid + MG(25:0/0:0/0:0); enzyme: Lipase 3 (TGL3)
4. MG(25:0/0:0/0:0) + water => Palmitic acid + hydron + Glycerol; enzyme: Monoglyceride lipase (YJU3)

Proteins:
Diacylglycerol O-acyltransferase 1 (DGA1, YOR245C, Q08650); Probable 1-acyl-sn-glycerol-3-phosphate acyltransferase (SLC1, YDL052C, P33333); Glycerol-3-phosphate O-acyltransferase 1 (GPT1, YBL011W, P32784); Glycerol-3-phosphate O-acyltransferase 2 (GPT2, YKR067W, P36148); Lysophospholipid acyltransferase (ALE1, YOR175C, Q08548); CTP-dependent diacylglycerol kinase 1 (DGK1, YOR311C, Q12382); Sterol esterase TGL1 (TGL1, YKL140W, P34163); Lipase 2 (TGL2, YDR058C, P54857); Lipase 3 (TGL3, YMR313C, P40308); Lipase 5 (TGL5, YOR081C, Q12043); Lipase 4 (TGL4, YKR089C, P36165); Monoglyceride lipase (YJU3, YKL094W, P28321); Phosphatidic acid phosphohydrolase 1 (PAH1, YMR165C, P32567); Lysophosphatidic acid:oleoyl-CoA acyltransferase 1 (LOA1, YPR139C, Q06508)

Metabolites:
Coenzyme A; CDP; Palmitic acid; Glycerol 3-phosphate; Cytidine triphosphate; Glycerol; cerotic acid; hydron; water; phosphate; PA(16:0/16:1(9Z)); DG(14:0/18:0/0:0); LPA(14:0/0:0); MG(25:0/0:0/0:0); PA(14:0/18:0); TG(14:0/18:0/25:0)

Pathway: Triacylglycerol metabolism TG(14:0/18:0/25:0) (PW007891)